Methionine Metabolism in Bacillus subtilis subsp. subtilis str. 168
Subsystem of TrH1_transposed_filled_constrained (YahyaFarooqi/AntiGEM), a genome-scale metabolic model of Bacillus subtilis subsp. subtilis str. 168. It holds 4 reactions and 4 genes.
The model file names no subsystems; reactions are grouped by the subsystem or pathway that their identifiers have in BiGG, VMH, KEGG or MetaCyc, so a group may be only a fragment of its pathway.

1. Cytosine 5 methyltransferase (CYTOM), EC 2.1.1.37
   5-Methylcytosine + S-Adenosyl-L-homocysteine + H+ => S-Adenosyl-L-methionine + Cytosine  (cytosol)
   Genes: mtbP

2. Homoserine O-succinyltransferase (HSST), EC 2.3.1.46
   L-Homoserine + Succinyl-CoA => CoA + O-Succinyl-L-homoserine  (cytosol)
   Genes: metAA

3. O succinylhomoserine lyase  H2S (SHSL2), EC 2.5.1.48, 2.5.1.-
   Hydrogen sulfide + O-Succinyl-L-homoserine => L-Homocysteine + Succinate  (cytosol)
   Genes: metI

4. Methionine synthase (METS), EC 2.1.1.13
   5-Methyltetrahydrofolate + L-Homocysteine => H+ + L-Methionine + 5,6,7,8-Tetrahydrofolate  (cytosol)
   Genes: metE

Genes: mtbP, metAA, metE, metI